Transport [vm, ce] in Saccharomyces cerevisiae S288C
Subsystem of The Consensus Genome-Scale Metabolic Model of Yeast (cltorrealba/DC_dFBA_Zenteno), a genome-scale metabolic model of Saccharomyces cerevisiae S288C. It holds 8 reactions.

- 1-phosphatidyl-1D-myo-inositol 3,5-bisphosphate (1-16:0, 2-16:1) [vacuolar membrane] <=> 1-phosphatidyl-1D-myo-inositol 3,5-bisphosphate (1-16:0, 2-16:1) [cell envelope]. 1-phosphatidyl-1D-myo-inositol 3,5-bisphosphate (1-16:0, 2-16:1) transport, vacuolar membrane-cell envelope, no gene assigned.
- 1-phosphatidyl-1D-myo-inositol 3,5-bisphosphate (1-16:1, 2-16:1) [vacuolar membrane] <=> 1-phosphatidyl-1D-myo-inositol 3,5-bisphosphate (1-16:1, 2-16:1) [cell envelope]. 1-phosphatidyl-1D-myo-inositol 3,5-bisphosphate (1-16:1, 2-16:1) transport, vacuolar membrane-cell envelope, no gene assigned.
- 1-phosphatidyl-1D-myo-inositol 3,5-bisphosphate (1-18:0, 2-16:1) [vacuolar membrane] <=> 1-phosphatidyl-1D-myo-inositol 3,5-bisphosphate (1-18:0, 2-16:1) [cell envelope]. 1-phosphatidyl-1D-myo-inositol 3,5-bisphosphate (1-18:0, 2-16:1) transport, vacuolar membrane-cell envelope, no gene assigned.
- 1-phosphatidyl-1D-myo-inositol 3,5-bisphosphate (1-18:1, 2-16:1) [vacuolar membrane] <=> 1-phosphatidyl-1D-myo-inositol 3,5-bisphosphate (1-18:1, 2-16:1) [cell envelope]. 1-phosphatidyl-1D-myo-inositol 3,5-bisphosphate (1-18:1, 2-16:1) transport, vacuolar membrane-cell envelope, no gene assigned.
- 1-phosphatidyl-1D-myo-inositol 3,5-bisphosphate (1-16:0, 2-18:1) [vacuolar membrane] <=> 1-phosphatidyl-1D-myo-inositol 3,5-bisphosphate (1-16:0, 2-18:1) [cell envelope]. 1-phosphatidyl-1D-myo-inositol 3,5-bisphosphate (1-16:0, 2-18:1) transport, vacuolar membrane-cell envelope, no gene assigned.
- 1-phosphatidyl-1D-myo-inositol 3,5-bisphosphate (1-16:1, 2-18:1) [vacuolar membrane] <=> 1-phosphatidyl-1D-myo-inositol 3,5-bisphosphate (1-16:1, 2-18:1) [cell envelope]. 1-phosphatidyl-1D-myo-inositol 3,5-bisphosphate (1-16:1, 2-18:1) transport, vacuolar membrane-cell envelope, no gene assigned.
- 1-phosphatidyl-1D-myo-inositol 3,5-bisphosphate (1-18:0, 2-18:1) [vacuolar membrane] <=> 1-phosphatidyl-1D-myo-inositol 3,5-bisphosphate (1-18:0, 2-18:1) [cell envelope]. 1-phosphatidyl-1D-myo-inositol 3,5-bisphosphate (1-18:0, 2-18:1) transport, vacuolar membrane-cell envelope, no gene assigned.
- 1-phosphatidyl-1D-myo-inositol 3,5-bisphosphate (1-18:1, 2-18:1) [vacuolar membrane] <=> 1-phosphatidyl-1D-myo-inositol 3,5-bisphosphate (1-18:1, 2-18:1) [cell envelope]. 1-phosphatidyl-1D-myo-inositol 3,5-bisphosphate (1-18:1, 2-18:1) transport, vacuolar membrane-cell envelope, no gene assigned.